AGORA2 Streptococcus agalactiae CCUG 44140: Glyoxylate and dicarboxylate metabolism
Organism: Streptococcus agalactiae CCUG 44140
4 reactions and 4 genes.

1. Glyoxylate Oxidase (GLXO1)
   glyoxylate + Water + Nicotinamide adenine dinucleotide -> 2 proton + Nicotinamide adenine dinucleotide - reduced + oxalate(2-)  (cytosol)
   Genes: WP_000323650.1
   MetaNetX MNXR100304

2. Glycolate dehydrogenase (NAD) (GLYCLTDx), EC 1.1.1.26
   glyoxylate + proton + Nicotinamide adenine dinucleotide - reduced -> glycolate + Nicotinamide adenine dinucleotide  (cytosol)
   Genes: (SAG0073_RS115795 and SAG0073_RS115795) or SAG0073_RS115795
   MetaNetX MNXR2759

3. Glycolate Dehydrogenase (NADP) (GLYCLTDy), EC 1.1.1.79
   glyoxylate + proton + Nicotinamide adenine dinucleotide phosphate - reduced -> glycolate + Nicotinamide adenine dinucleotide phosphate  (cytosol)
   Genes: SAG0073_RS115795 and SAG0073_RS115795
   Rhea 10995; KEGG R00465; MetaNetX MNXR100332

4. hydroxypyruvate isomerase (HPYRI), EC 5.3.1.22
   3-hydroxypyruvate <-> 2-Hydroxy-3-oxopropanoate  (cytosol)
   Genes: WP_000686152.1 or lacA [WP_000152527.1]
   MetaNetX MNXR3014